638617.0 (lanl/friendlyNets): superpathway of chorismate metabolism
Organism: Bifidobacterium bohemicum
3 reactions and 1 gene.
The model file names no subsystems; reactions are grouped by the subsystem or pathway that their identifiers have in BiGG, VMH, KEGG or MetaCyc, so a group may be only a fragment of its pathway.

reaction | equation | compartment | EC | gene rule | PMID
rxn08333_c0: 1,4-dihydroxy-2-naphthoate octaprenyltransferase | 1-4-Dihydroxy-2-naphthoate + Farnesylfarnesylgeraniol -> CO2 + 2-Demethylmenaquinol 8 + PPi | cytosol | 2.5.1.74 | SCC07444.1 | -
rxn08130_c0: S-adenosylmethione:2-demthylmenaquinole methyltransferase (menaquinone 8) | S-Adenosyl-L-methionine + 2-Demethylmenaquinol 8 -> S-Adenosyl-homocysteine + H+ + Menaquinol 8 | cytosol | 2.1.1.163 | - | -
rxn40674_c0: 5-demethylubiquinone-8 methyltransferase | S-Adenosyl-L-methionine + 2-Octaprenyl-3-methyl-5-hydroxy-6-methoxy-1,4-benzoquinone -> S-Adenosyl-homocysteine + H+ + Ubiquinol-8 | cytosol | 2.1.1.64 | - | -